B2M17 (sirno/niche_expansion_data): Murein Biosynthesis
Organism: an organism or community that the file does not name
10 reactions and 5 genes.
The model file names no subsystems; reactions are grouped by the subsystem or pathway that their identifiers have in BiGG, VMH, KEGG or MetaCyc, so a group may be only a fragment of its pathway.

- N-Acetyl-D-mannosamine + H2O + Phosphoenolpyruvate → N-Acetylneuraminate + Phosphate in the cytosol. N-Acetylneuraminate pyruvate-lyase (EC 2.5.1.56), encoded by SEED_fig_6666666_304719_peg_1508.
- H2O + Two linked disacharide pentapeptide and tripeptide murein units (uncrosslinked, middle of chain) → D-Alanine + Two linked disacharide tetrapeptide and tripeptide murein units (uncrosslinked, middle of chain) in the periplasm. Murein D,D-carboxypeptidase (murein5p3p) (periplasm) (EC 3.4.16.4), no gene assigned.
- 2 Undecaprenyl-diphospho-N-acetylmuramoyl-(N-acetylglucosamine)-L-ala-D-glu-meso-2,6-diaminopimeloyl-D-ala-D-ala [cytosol] → 2 H+ [cytosol] + 2 Undecaprenyl diphosphate [cytosol] + Two linked disacharide pentapeptide murein units (uncrosslinked, middle of chain) [periplasm]. Murein polymerizing transglycosylase, encoded by SEED_fig_6666666_304719_peg_1560 or SEED_fig_6666666_304719_peg_1573 or SEED_fig_6666666_304719_peg_2847.
- Two linked disacharide pentapeptide murein units (uncrosslinked, middle of chain) → D-Alanine + Two disacharide linked murein units, pentapeptide crosslinked tetrapeptide (A2pm->D-ala) (middle of chain) in the periplasm. Murein crosslinking transpeptidase 1A:(A2pm->D-ala) (periplasm), encoded by SEED_fig_6666666_304719_peg_1377.
- H2O + Two disacharide linked murein units, pentapeptide crosslinked tetrapeptide (A2pm->D-ala) (middle of chain) → D-Alanine + Two disacharide linked murein units, tetrapeptide corsslinked tetrapeptide (A2pm->D-ala) (middle of chain) in the periplasm. Murein D,D-carboxypeptidase (murein5px4p) (periplasm) (EC 3.4.16.4), no gene assigned.
- Two linked disacharide pentapeptide murein units (uncrosslinked, middle of chain) → D-Alanyl-D-alanine + Two disacharide linked murein units, pentapeptide corsslinked tripeptide (A2pm->A2pm) (middle of chain) in the periplasm. Murein crosslinking transpeptidase 1B:(A2pm->A2pm) (periplasm), encoded by SEED_fig_6666666_304719_peg_1377.
- H2O + Two disacharide linked murein units, pentapeptide corsslinked tripeptide (A2pm->A2pm) (middle of chain) → D-Alanyl-D-alanine + Two disacharide linked murein units, tripeptide crosslinked tripeptide (A2pm->A2pm) (middle of chain) in the periplasm. Murein L,D-carboxypeptidase (murein5px3p) (periplasm) (EC 3.4.17.13), no gene assigned.
- Undecaprenyl-diphospho-N-acetylmuramoyl-(N-acetylglucosamine)-L-ala-D-glu-meso-2,6-diaminopimeloyl-D-ala-D-ala [cytosol] + Two linked disacharide pentapeptide murein units (uncrosslinked, middle of chain) [periplasm] → H+ [cytosol] + Undecaprenyl diphosphate [cytosol] + Three linked disacharide pentapeptide murein units (uncrosslinked, middle of chain) [periplasm]. Murein polymerizing transglycosylase 2 (three linked units), encoded by SEED_fig_6666666_304719_peg_1573.
- Three linked disacharide pentapeptide murein units (uncrosslinked, middle of chain) → 2 D-Alanine + Three disacharide linked murein units (pentapeptide crosslinked tetrapeptide (A2pm->D-ala) tetrapeptide corsslinked tetrapeptide (A2pm->D-ala)) (middle of chain) in the periplasm. Murein crosslinking transpeptidase 1A:(A2pm->D-ala) (periplasm), encoded by SEED_fig_6666666_304719_peg_1377.
- H2O + Three disacharide linked murein units (pentapeptide crosslinked tetrapeptide (A2pm->D-ala) tetrapeptide corsslinked tetrapeptide (A2pm->D-ala)) (middle of chain) → D-Alanine + Three disacharide linked murein units (tetrapeptide crosslinked tetrapeptide (A2pm->D-ala) & tetrapeptide corsslinked tetrapeptide (A2pm->D-ala)) (middle of chain) in the periplasm. Murein D,D-carboxypeptidase (murein5px4px4p) (periplasm) (EC 3.4.16.4), no gene assigned.

Genes: SEED_fig_6666666_304719_peg_1508, SEED_fig_6666666_304719_peg_1377, SEED_fig_6666666_304719_peg_1560, SEED_fig_6666666_304719_peg_1573, SEED_fig_6666666_304719_peg_2847